KBase model GCF_000230275.1: Alternate Carbon Metabolism
Organism: Acidaminococcus intestini RyC-MR95
3 reactions and 2 genes.
The model file names no subsystems; reactions are grouped by the subsystem or pathway that their identifiers have in BiGG, VMH, KEGG or MetaCyc, so a group may be only a fragment of its pathway.

1. Glycolate oxidase (rxn08655_c0)
   Glycolate + Ubiquinone-8 ⇌ Glyoxalate + Ubiquinol-8  (cytosol)
   Genes: ACIN_RS08735 and ACIN_RS01065

2. Glycolate oxidase (rxn08657_c0)
   Glycolate + 2-Demethylmenaquinone 8 ⇌ Glyoxalate + 2-Demethylmenaquinol 8  (cytosol)
   Genes: ACIN_RS08735 and ACIN_RS01065

3. Glycolate oxidase (rxn08656_c0)
   Glycolate + Menaquinone 8 → Glyoxalate + Menaquinol 8  (cytosol)
   Genes: ACIN_RS08735 and ACIN_RS01065